# Nonribosomal peptide structures - Sphingopyxis sp. YF1
KEGG pathway spyf01054
Organism: Sphingopyxis sp. YF1 (Prokaryotes > Bacteria > Alphaproteobacteria > Sphingopyxis)
Projected from a reference pathway through KEGG orthologs, so not all of it need apply to this organism.
Class: Metabolism > Metabolism of terpenoids and polyketides

Genes
EAO27_06905: amino acid racemase [K01779; EC 5.1.1.13]
